AGORA2 Helicobacter pylori Hp P 4c: Reactions with no subsystem
Organism: Helicobacter pylori Hp P 4c
1 reaction.

- 0.0030965 10-Formyltetrahydrofolate + 0.0030965 2-Demethylmenaquinone 8 + 0.0030965 5-Methyltetrahydrofolate + 0.0030965 acyl carrier protein + 0.025011 Peptidoglycan polymer (n subunits) + 0.0030965 Adenosylcobalamin + 0.42793 L-alanine + 0.0030965 S-Adenosyl-L-methionine + 0.2467 L-arginine + 0.20083 L-asparagine + 0.20083 L-aspartate + 40.1102 ATP + 0.0030965 calcium(2+) + 0.0030965 Chloride + 0.010648 cardiolipin (tetraoctadecanoyl, n-C18:0) + 0.010648 cardiolipin (14-methyl-hexadecanoyl, anteiso-C17) + 0.010648 cardiolipin (15-methyl-hexadecanoyl, iso-C17) + 0.0030965 CoA + 0.0030965 Co2+ + 0.025011 core oligosaccharide lipid A + 0.084104 CTP + 0.0030965 Cu2+ + 0.076147 L-cysteine + 0.019515 dATP + 0.01253 dCTP + 0.01253 dGTP + DNA replication + 0.02504 dTDP-L-rhamnose + 0.019515 dTTP + 0.0030965 FAD + 0.0030965 Fe2+ + 0.0030965 Fe3+ + 0.21909 L-glutamine + 0.21909 L-glutamate + 0.50987 Glycine + 0.0030965 Reduced glutathione + 0.13541 GTP + 35.5403 H2O + 0.079264 L-histidine + 0.2418 L-isoleucine + 0.0030965 potassium + 0.02504 KDO(2)-lipid IV(A) with laurate + 0.37539 L-leucine + 0.28544 L-lysine + 0.1278 L-methionine + 0.0030965 magnesium + 0.0030965 Mn2+ + 0.0030965 Menaquinone 8 + 0.0030965 NAD+ + 0.0030965 NADP+ + 0.010648 phosphatidylethanolamine (dioctadecanoyl, n-C18:0) + 0.010648 Phosphatidylethanolamine (14-methyl-hexadecanoyl, anteiso-C17) + 0.010648 Phosphatidylethanolamine (15-methyl-hexadecanoyl, iso-C17) + 0.010648 Phosphatidylglycerol (dioctadecanoyl, n-C18:0) + 0.010648 Phosphatidylglycerol (14-methyl-hexadecanoyl, anteiso-C17) + 0.010648 Phosphatidylglycerol (15-methyl-hexadecanoyl, iso-C17) + 0.15452 L-phenylalanine + 0.0030965 Protoheme + 0.18435 L-proline + Protein biosynthesis + 0.0030965 Putrescine + 0.0030965 Pyridoxal 5-phosphate + 0.0030965 Ubiquinone-8 + 0.0030965 Riboflavin + RNA transcription + 0.17946 L-serine + 0.0030965 Siroheme + 0.0030965 sulfate + 0.0030965 Spermidine + 0.0030965 5,6,7,8-Tetrahydrofolate + 0.0030965 Thiamine diphosphate + 0.21107 L-threonine + 0.047202 L-tryptophan + 0.12068 L-tyrosine + 0.025011 Undecaprenyl diphosphate + 0.090832 UTP + 0.35223 L-valine + 0.0030965 Zinc -> 0.025011 Peptidoglycan polymer (n-1 subunits) + 40 ADP + 0.0030965 apoprotein + Produced biomass + 0.0030965 Cobinamide + 0.0030965 5,6-Dimethylbenzimidazole + 40 H+ + 39.9969 phosphate + 0.48461 Diphosphate in the cytoplasm. bio1, no gene assigned.